folate transformations I in Ectocarpus
Subsystem of phaeogem Ectocarpus sp3 FEMALE, a genome-scale metabolic model of Ectocarpus. It holds 10 reactions and 20 genes.

- a 5-methyltetrahydrofolate + NAD(P)+ ⇌ a 5,10-methylenetetrahydrofolate + NAD(P)H + H+ in the cytosol. 5-methyltetrahydrofolate:NAD+ oxidoreductase, encoded by (Ecto_sp3_F_contig40793_10918_1) or (Ecto_sp3_F_contig1386_2839_1) or (Ecto_sp3_F_contig40793_10918_1 and Ecto_sp3_F_contig15566_3857_1) or (Ecto_sp3_F_contig15566_3857_1) or (Ecto_sp3_F_contig2538_7644_1).
- a 5,10-methylenetetrahydrofolate + NAD+ → a 5,10-methenyltetrahydrofolate + NADH in the cytosol. 5,10-methylenetetrahydrofolate:NAD+ oxidoreductase, encoded by Ecto_sp3_F_contig3423_9738_1.
- a 5,10-methenyltetrahydrofolate + H2O ⇌ an N10-formyltetrahydrofolate + H+ in the cytosol. 5,10-Methenyltetrahydrofolate 5-hydrolase(decyclizing), encoded by (Ecto_sp3_F_contig1833_5245_1) or (Ecto_sp3_F_contig19965_5910_1) or (Ecto_sp3_F_contig2546_7665_1) or (Ecto_sp3_F_contig1039_424_1).
- an N10-formyltetrahydrofolate + H2O → a tetrahydrofolate + formate + H+ in the cytosol. 10-Formyltetrahydrofolate amidohydrolase, encoded by Ecto_sp3_F_contig9345_17469_1.
- a tetrahydrofolate + ATP + formate → an N10-formyltetrahydrofolate + ADP + phosphate in the cytosol. Formate:tetrahydrofolate ligase (ADP-forming), encoded by (Ecto_sp3_F_contig1833_5245_1) or (Ecto_sp3_F_contig19965_5910_1) or (Ecto_sp3_F_contig1039_424_1).
- glycine + a tetrahydrofolate + NAD+ ⇌ a 5,10-methylenetetrahydrofolate + ammonium + CO2 + NADH in the cytosol. glycine synthase, encoded by (Ecto_sp3_F_contig898_17145_1) or (Ecto_sp3_F_contig898_17144_1).
- L-serine + a tetrahydrofolate ⇌ glycine + a 5,10-methylenetetrahydrofolate + H2O in the cytosol. 5,10-Methylenetetrahydrofolate:glycine hydroxymethyltransferase, encoded by (Ecto_sp3_F_contig4235_11182_1) or (Ecto_sp3_F_contig2436_7340_1) or (Ecto_sp3_F_contig1193_1572_1).
- a 5,10-methylenetetrahydrofolate + NADP+ ⇌ a 5,10-methenyltetrahydrofolate + NADPH in the cytosol. 5,10-methylenetetrahydrofolate:NADP+ oxidoreductase, encoded by (Ecto_sp3_F_contig1833_5245_1) or (Ecto_sp3_F_contig19965_5910_1) or (Ecto_sp3_F_contig3423_9738_1) or (Ecto_sp3_F_contig2546_7665_1) or (Ecto_sp3_F_contig1039_424_1).
- a (6S)-5-formyltetrahydrofolate + ATP → a 5,10-methenyltetrahydrofolate + ADP + phosphate in the cytosol. 5-Formyltetrahydrofolate cyclo-ligase (ADP-forming), encoded by (Ecto_sp3_F_contig2855_8488_1) or (Ecto_sp3_F_contig2933_8675_1).
- a 5-methyltetrahydrofolate + L-homocysteine → L-methionine + a tetrahydrofolate in the cytosol. 5-Methyltetrahydrofolate:L-homocysteine S-methyltransferase, encoded by (Ecto_sp3_F_contig11317_1139_1 and Ecto_sp3_F_contig23185_7025_1) or (Ecto_sp3_F_contig23185_7025_1) or (Ecto_sp3_F_contig11317_1139_1) or (Ecto_sp3_F_contig931_17440_1).

Genes: Ecto_sp3_F_contig3423_9738_1, Ecto_sp3_F_contig40793_10918_1, Ecto_sp3_F_contig1386_2839_1, Ecto_sp3_F_contig15566_3857_1, Ecto_sp3_F_contig2538_7644_1, Ecto_sp3_F_contig2855_8488_1, Ecto_sp3_F_contig2933_8675_1, Ecto_sp3_F_contig1833_5245_1, Ecto_sp3_F_contig19965_5910_1, Ecto_sp3_F_contig1039_424_1, Ecto_sp3_F_contig9345_17469_1, Ecto_sp3_F_contig898_17145_1, Ecto_sp3_F_contig898_17144_1, Ecto_sp3_F_contig4235_11182_1, Ecto_sp3_F_contig2436_7340_1, Ecto_sp3_F_contig1193_1572_1, Ecto_sp3_F_contig11317_1139_1, Ecto_sp3_F_contig23185_7025_1, Ecto_sp3_F_contig931_17440_1, Ecto_sp3_F_contig2546_7665_1